acrylonitrile degradation I in an organism or community that the file does not name
Subsystem of DP (cumbof/muODE), a genome-scale metabolic model of an organism or community that the file does not name. It holds 8 reactions and 1 gene.

reaction | equation | compartment | EC | gene rule | PMID
rxn00231_c0: Acetamide amidohydrolase | H2O + Acetamide → NH3 + Acetate | cytosol | 3.5.1.4 | DS996359_1_524 | -
rxn01843_c0: 2-phenylacetamide amidohydrolase | H2O + H+ + 2-Phenylacetamide → NH3 + PACT | cytosol | 3.5.1.4 | DS996359_1_524 | -
rxn02222_c0: Indole-3-acetamide amidohydrolase | H2O + Indole-3-acetamide → NH3 + Indoleacetate | cytosol | 3.5.1.4 | DS996359_1_524 | -
rxn02275_c0: 4-Guanidinobutanamide amidohydrolase | H2O + 4-Guanidinobutanamide → NH3 + 4-Guanidinobutanoate | cytosol | 3.5.1.4 | DS996359_1_524 | -
rxn03839_c0: AMID5 | H2O + Acrylamide → NH3 + Acrylate | cytosol | 3.5.1.4 | DS996359_1_524 | -
rxn03869_c0: Acylamide aminohydrolase | H2O + Benzamide → NH3 + Benzoate | cytosol | 3.5.1.4 | DS996359_1_524 | -
rxn06522_c0: Monocarboxylic acid amide amidohydrolase | H2O + Monocarboxylic acid amide → NH3 + Carboxylic acid | cytosol | 3.5.1.4 | DS996359_1_524 | -
rxn38279_c0: Nicotinamidase | H2O + Nicotinamide → NH3 + Niacin | cytosol | 3.5.1.4 | DS996359_1_524 | -